Peptidoglycan biosynthesis - Rickettsia rickettsii Colombia
KEGG pathway rrc00550
Organism: Rickettsia rickettsii Colombia (Prokaryotes > Bacteria > Alphaproteobacteria > Rickettsia)
The steps and any description are KEGG's general ones. This genome's genes are matched to them by orthology.
Class: Metabolism > Glycan biosynthesis and metabolism

Reactions
- UDP-N-acetyl-alpha-D-glucosamine => UDP-N-acetyl-3-(1-carboxyvinyl)-D-glucosamine. Phosphoenolpyruvate + UDP-N-acetyl-alpha-D-glucosamine <=> UDP-N-acetyl-3-(1-carboxyvinyl)-D-glucosamine + Orthophosphate (R00660, EC 2.5.1.7). Catalysed by UDP-N-acetylglucosamine 1-carboxyvinyltransferase: RPL_04930.
- UDP-N-acetyl-3-(1-carboxyvinyl)-D-glucosamine => UDP-N-acetylmuramate. UDP-N-acetylmuramate + NAD+ <=> UDP-N-acetyl-3-(1-carboxyvinyl)-D-glucosamine + NADH + H+ (R03191, EC 1.3.1.98). Catalysed by UDP-N-acetylmuramate dehydrogenase: murB (RPL_01875).
- UDP-N-acetylmuramate => UDP-N-acetylmuramoyl-L-alanine. ATP + UDP-N-acetylmuramate + L-Alanine <=> ADP + Orthophosphate + UDP-N-acetylmuramoyl-L-alanine (R03193, EC 6.3.2.8). Catalysed by UDP-N-acetylmuramate--alanine ligase: murC (RPL_01870).
- UDP-N-acetylmuramoyl-L-alanine => UDP-N-acetylmuramoyl-L-alanyl-D-glutamate. ATP + UDP-N-acetylmuramoyl-L-alanine + D-Glutamate <=> ADP + Orthophosphate + UDP-N-acetylmuramoyl-L-alanyl-D-glutamate (R02783, EC 6.3.2.9). Catalysed by UDP-N-acetylmuramoylalanine--D-glutamate ligase: murD (RPL_03130).
- UDP-N-acetylmuramoyl-L-alanyl-gamma-D-glutamyl-L-lysine + D-Alanyl-D-alanine => UDPMurNAc(oyl-L-Ala-D-gamma-Glu-L-Lys-D-Ala-D-Ala). ATP + UDP-N-acetylmuramoyl-L-alanyl-gamma-D-glutamyl-L-lysine + D-Alanyl-D-alanine <=> ADP + Orthophosphate + UDPMurNAc(oyl-L-Ala-D-gamma-Glu-L-Lys-D-Ala-D-Ala) (R04573, EC 6.3.2.10). Catalysed by UDP-N-acetylmuramoyl-tripeptide--D-alanyl-D-alanine ligase: RPL_05080.
- UDPMurNAc(oyl-L-Ala-D-gamma-Glu-L-Lys-D-Ala-D-Ala) + di-trans,poly-cis-Undecaprenyl phosphate => MurAc(oyl-L-Ala-D-gamma-Glu-L-Lys-D-Ala-D-Ala)-diphospho-undecaprenol. UDPMurNAc(oyl-L-Ala-D-gamma-Glu-L-Lys-D-Ala-D-Ala) + di-trans,poly-cis-Undecaprenyl phosphate <=> UMP + MurAc(oyl-L-Ala-D-gamma-Glu-L-Lys-D-Ala-D-Ala)-diphospho-undecaprenol (R05629, EC 2.7.8.13). Catalysed by phospho-N-acetylmuramoyl-pentapeptide-transferase: mraY (RPL_05075).
- MurAc(oyl-L-Ala-D-gamma-Glu-L-Lys-D-Ala-D-Ala)-diphospho-undecaprenol => Undecaprenyl-diphospho-N-acetylmuramoyl-(N-acetylglucosamine)-L-alanyl-gamma-D-glutamyl-L-lysyl-D-alanyl-D-alanine. MurAc(oyl-L-Ala-D-gamma-Glu-L-Lys-D-Ala-D-Ala)-diphospho-undecaprenol + UDP-N-acetyl-alpha-D-glucosamine <=> Undecaprenyl-diphospho-N-acetylmuramoyl-(N-acetylglucosamine)-L-alanyl-gamma-D-glutamyl-L-lysyl-D-alanyl-D-alanine + UDP (R05662, EC 2.4.1.227). Catalysed by UDP-N-acetylglucosamine--N-acetylmuramyl-(pentapeptide) pyrophosphoryl-undecaprenol N-acetylglucosamine transferase: murG (RPL_03140).
- UDP-N-acetylmuramoyl-L-alanyl-D-glutamate => UDP-N-acetylmuramoyl-L-alanyl-gamma-D-glutamyl-meso-2,6-diaminopimelate. ATP + UDP-N-acetylmuramoyl-L-alanyl-D-glutamate + meso-2,6-Diaminoheptanedioate <=> ADP + Orthophosphate + UDP-N-acetylmuramoyl-L-alanyl-gamma-D-glutamyl-meso-2,6-diaminopimelate (R02788, EC 6.3.2.13). Catalysed by UDP-N-acetylmuramoyl-L-alanyl-D-glutamate--2,6-diaminopimelate ligase: murE (RPL_05085).
- UDP-N-acetylmuramoyl-L-alanyl-gamma-D-glutamyl-meso-2,6-diaminopimelate + D-Alanyl-D-alanine => UDP-N-acetylmuramoyl-L-alanyl-D-glutamyl-6-carboxy-L-lysyl-D-alanyl-D-alanine. ATP + UDP-N-acetylmuramoyl-L-alanyl-gamma-D-glutamyl-meso-2,6-diaminopimelate + D-Alanyl-D-alanine <=> ADP + Orthophosphate + UDP-N-acetylmuramoyl-L-alanyl-D-glutamyl-6-carboxy-L-lysyl-D-alanyl-D-alanine (R04617, EC 6.3.2.10). Catalysed by UDP-N-acetylmuramoyl-tripeptide--D-alanyl-D-alanine ligase: RPL_05080.
- UDP-N-acetylmuramoyl-L-alanyl-D-glutamyl-6-carboxy-L-lysyl-D-alanyl-D-alanine + di-trans,poly-cis-Undecaprenyl phosphate => Undecaprenyl-diphospho-N-acetylmuramoyl-L-alanyl-D-glutamyl-meso-2,6-diaminopimeloyl-D-alanyl-D-alanine. UDP-N-acetylmuramoyl-L-alanyl-D-glutamyl-6-carboxy-L-lysyl-D-alanyl-D-alanine + di-trans,poly-cis-Undecaprenyl phosphate <=> UMP + Undecaprenyl-diphospho-N-acetylmuramoyl-L-alanyl-D-glutamyl-meso-2,6-diaminopimeloyl-D-alanyl-D-alanine (R05630, EC 2.7.8.13). Catalysed by phospho-N-acetylmuramoyl-pentapeptide-transferase: mraY.
- Undecaprenyl-diphospho-N-acetylmuramoyl-L-alanyl-D-glutamyl-meso-2,6-diaminopimeloyl-D-alanyl-D-alanine => Undecaprenyl-diphospho-N-acetylmuramoyl-(N-acetylglucosamine)-L-alanyl-D-glutamyl-meso-2,6-diaminopimeloyl-D-alanyl-D-alanine. Undecaprenyl-diphospho-N-acetylmuramoyl-L-alanyl-D-glutamyl-meso-2,6-diaminopimeloyl-D-alanyl-D-alanine + UDP-N-acetyl-alpha-D-glucosamine <=> Undecaprenyl-diphospho-N-acetylmuramoyl-(N-acetylglucosamine)-L-alanyl-D-glutamyl-meso-2,6-diaminopimeloyl-D-alanyl-D-alanine + UDP (R05032, EC 2.4.1.227). Catalysed by UDP-N-acetylglucosamine--N-acetylmuramyl-(pentapeptide) pyrophosphoryl-undecaprenol N-acetylglucosamine transferase: murG.
- UDP-N-acetyl-3-(1-carboxyvinyl)-D-glucosamine => UDP-N-acetylmuramate. UDP-N-acetylmuramate + NADP+ <=> UDP-N-acetyl-3-(1-carboxyvinyl)-D-glucosamine + NADPH + H+ (R03192, EC 1.3.1.98). Catalysed by UDP-N-acetylmuramate dehydrogenase: murB.
- D-Alanine <=> D-Alanyl-D-alanine. ATP + 2 D-Alanine <=> ADP + Orthophosphate + D-Alanyl-D-alanine (R01150, EC 6.3.2.4). Catalysed by D-alanine-D-alanine ligase: ddl (RPL_01880).
- trans,trans-Farnesyl diphosphate => di-trans,poly-cis-Undecaprenyl diphosphate. trans,trans-Farnesyl diphosphate + 8 Isopentenyl diphosphate <=> di-trans,poly-cis-Undecaprenyl diphosphate + 8 Diphosphate (R06447, EC 2.5.1.31). Catalysed by undecaprenyl diphosphate synthase: RPL_03315.

Other genes on the map
- RPL_06850: multimodular transpeptidase-transglycosylase PBP 1A [K05366; EC 2.4.99.28, 3.4.16.4]
- RPL_03135: cell division protein FtsW [K03588; EC 2.4.99.28]
- RPL_02135: rod shape-determining protein rodA [K05837; EC 2.4.99.28]
- RPL_04785: penicillin-binding protein [K05515; EC 3.4.16.4]
- RPL_04800: penicillin-binding protein [K03587; EC 3.4.16.4]
- RPL_03015: penicillin-binding protein dacF [K07258; EC 3.4.16.4]
